One subsystem of AGORA2 Streptococcus agalactiae 2603V R, a genome-scale metabolic model of Streptococcus agalactiae 2603V R, version 2.01: 3 reactions and 1 gene.

reaction | equation | compartment | EC | gene rule | PMID
3-Hydroxy-OPC4-CoA :NAD+ Oxidoreductase | 3-Hydroxy-OPC4-CoA + Nicotinamide adenine dinucleotide ⇌ 3-Oxo-OPC4-CoA + proton + Nicotinamide adenine dinucleotide - reduced | cytosol | - | SAG1673 | -
3-Hydroxy-OPC6-CoA:NAD+ Oxidoreductase | 3-Hydroxy-OPC6-CoA + Nicotinamide adenine dinucleotide ⇌ 3-Oxo-OPC6-CoA + proton + Nicotinamide adenine dinucleotide - reduced | cytosol | - | SAG1673 | -
3-Hydroxy-OPC8-CoA:NAD+ Oxidoreductase | 3-Hydroxy-OPC8-CoA + Nicotinamide adenine dinucleotide ⇌ 3-Oxo-OPC8-CoA + proton + Nicotinamide adenine dinucleotide - reduced | cytosol | - | SAG1673 | -

Subsystem: Fatty acid biosynthesis